Pathway: Fatty acid metabolism - Companilactobacillus crustorum
KEGG pathway lct01212
Organism: Companilactobacillus crustorum (Prokaryotes > Bacteria > Bacilli > Companilactobacillus)
The steps and any description are KEGG's general ones. This genome's genes are matched to them by orthology.
Class: Pathway map

[Reactions]
* Acetoacetyl-[acp] => (3R)-3-Hydroxybutanoyl-[acyl-carrier protein]. (3R)-3-Hydroxybutanoyl-[acyl-carrier protein] + NADP+ <=> Acetoacetyl-[acp] + NADPH + H+ (R04533, EC 1.1.1.100). Catalysed by 3-oxoacyl-[acyl-carrier protein] reductase: BI355_1556.
* But-2-enoyl-[acyl-carrier protein] => Butyryl-[acp]. Butyryl-[acp] + NAD+ <=> But-2-enoyl-[acyl-carrier protein] + NADH + H+ (R04429, EC 1.3.1.9). Catalysed by enoyl-[acyl-carrier protein] reductase / trans-2-enoyl-CoA reductase (NAD+): BI355_0106; enoyl-[acyl-carrier protein] reductase II: BI355_1637.
* 3-Oxohexanoyl-[acp] => (3R)-3-Hydroxyhexanoyl-[acyl-carrier protein]. (3R)-3-Hydroxyhexanoyl-[acyl-carrier protein] + NADP+ <=> 3-Oxohexanoyl-[acp] + NADPH + H+ (R04953, EC 1.1.1.100). Catalysed by 3-oxoacyl-[acyl-carrier protein] reductase: BI355_1556.
* trans-Hex-2-enoyl-[acp] => Hexanoyl-[acp]. Hexanoyl-[acp] + NAD+ <=> trans-Hex-2-enoyl-[acp] + NADH + H+ (R04955, EC 1.3.1.9). Catalysed by enoyl-[acyl-carrier protein] reductase / trans-2-enoyl-CoA reductase (NAD+): BI355_0106; enoyl-[acyl-carrier protein] reductase II: BI355_1637.
* 3-Oxooctanoyl-[acp] => (3R)-3-Hydroxyoctanoyl-[acyl-carrier protein]. (3R)-3-Hydroxyoctanoyl-[acyl-carrier protein] + NADP+ <=> 3-Oxooctanoyl-[acp] + NADPH + H+ (R04536, EC 1.1.1.100). Catalysed by 3-oxoacyl-[acyl-carrier protein] reductase: BI355_1556.
* trans-Oct-2-enoyl-[acp] => Octanoyl-[acp]. Octanoyl-[acp] + NAD+ <=> trans-Oct-2-enoyl-[acp] + NADH + H+ (R04958, EC 1.3.1.9). Catalysed by enoyl-[acyl-carrier protein] reductase / trans-2-enoyl-CoA reductase (NAD+): BI355_0106; enoyl-[acyl-carrier protein] reductase II: BI355_1637.
* 3-Oxodecanoyl-[acp] => (3R)-3-Hydroxydecanoyl-[acyl-carrier protein]. (3R)-3-Hydroxydecanoyl-[acyl-carrier protein] + NADP+ <=> 3-Oxodecanoyl-[acp] + NADPH (R04534, EC 1.1.1.100). Catalysed by 3-oxoacyl-[acyl-carrier protein] reductase: BI355_1556.
* trans-Dec-2-enoyl-[acp] => Decanoyl-[acp]. Decanoyl-[acp] + NAD+ <=> trans-Dec-2-enoyl-[acp] + NADH + H+ (R04961, EC 1.3.1.9). Catalysed by enoyl-[acyl-carrier protein] reductase / trans-2-enoyl-CoA reductase (NAD+): BI355_0106; enoyl-[acyl-carrier protein] reductase II: BI355_1637.
* 3-Oxododecanoyl-[acp] => (3R)-3-Hydroxydodecanoyl-[acyl-carrier protein]. (3R)-3-Hydroxydodecanoyl-[acyl-carrier protein] + NADP+ <=> 3-Oxododecanoyl-[acp] + NADPH + H+ (R04964, EC 1.1.1.100). Catalysed by 3-oxoacyl-[acyl-carrier protein] reductase: BI355_1556.
* trans-Dodec-2-enoyl-[acp] => Dodecanoyl-[acyl-carrier protein]. Dodecanoyl-[acyl-carrier protein] + NAD+ <=> trans-Dodec-2-enoyl-[acp] + NADH + H+ (R04724, EC 1.3.1.9). Catalysed by enoyl-[acyl-carrier protein] reductase / trans-2-enoyl-CoA reductase (NAD+): BI355_0106; enoyl-[acyl-carrier protein] reductase II: BI355_1637.
* 3-Oxotetradecanoyl-[acp] => (3R)-3-Hydroxytetradecanoyl-[acyl-carrier protein]. (3R)-3-Hydroxytetradecanoyl-[acyl-carrier protein] + NADP+ <=> 3-Oxotetradecanoyl-[acp] + NADPH + H+ (R04566, EC 1.1.1.100). Catalysed by 3-oxoacyl-[acyl-carrier protein] reductase: BI355_1556.
* trans-Tetradec-2-enoyl-[acp] => Tetradecanoyl-[acp]. Tetradecanoyl-[acp] + NAD+ <=> trans-Tetradec-2-enoyl-[acp] + NADH + H+ (R04966, EC 1.3.1.9). Catalysed by enoyl-[acyl-carrier protein] reductase / trans-2-enoyl-CoA reductase (NAD+): BI355_0106; enoyl-[acyl-carrier protein] reductase II: BI355_1637.
* 3-Oxohexadecanoyl-[acp] => (3R)-3-Hydroxypalmitoyl-[acyl-carrier protein]. (3R)-3-Hydroxypalmitoyl-[acyl-carrier protein] + NADP+ <=> 3-Oxohexadecanoyl-[acp] + NADPH + H+ (R04543, EC 1.1.1.100). Catalysed by 3-oxoacyl-[acyl-carrier protein] reductase: BI355_1556.
* trans-Hexadec-2-enoyl-[acp] => Hexadecanoyl-[acp]. Hexadecanoyl-[acp] + NAD+ <=> trans-Hexadec-2-enoyl-[acp] + NADH + H+ (R04969, EC 1.3.1.9). Catalysed by enoyl-[acyl-carrier protein] reductase / trans-2-enoyl-CoA reductase (NAD+): BI355_0106; enoyl-[acyl-carrier protein] reductase II: BI355_1637.
* 3-Oxohexanoyl-CoA <=> Butanoyl-CoA + Acetyl-CoA. Acetyl-CoA + Butanoyl-CoA <=> CoA + 3-Oxohexanoyl-CoA (R01177, EC 2.3.1.9). Catalysed by acetyl-CoA C-acetyltransferase: BI355_1683.
* Acetoacetyl-CoA <=> Acetyl-CoA. 2 Acetyl-CoA <=> CoA + Acetoacetyl-CoA (R00238, EC 2.3.1.9). Catalysed by acetyl-CoA C-acetyltransferase: BI355_1683.
* 3-Oxostearoyl-[acp] => (3R)-3-Hydroxyoctadecanoyl-[acyl-carrier protein]. 3-Oxostearoyl-[acp] + NADPH + H+ <=> (3R)-3-Hydroxyoctadecanoyl-[acyl-carrier protein] + NADP+ (R07763, EC 1.1.1.100). Catalysed by 3-oxoacyl-[acyl-carrier protein] reductase: BI355_1556.
* (2E)-Octadecenoyl-[acp] => Octadecanoyl-[acyl-carrier protein]. (2E)-Octadecenoyl-[acp] + NADH + H+ <=> Octadecanoyl-[acyl-carrier protein] + NAD+ (R07765, EC 1.3.1.9). Catalysed by enoyl-[acyl-carrier protein] reductase II: BI355_1637.
